AGORA2 Streptococcus mutans W6: Exchange/demand reaction
Organism: Streptococcus mutans W6
168 reactions and 126 genes.

- ATP + Water -> ADP + proton + hydrogenphosphate in the cytosol. Demand for ATP, Cytosolic, no gene assigned. MetaNetX MNXR892.
- -> DNA replication in the cytosol. DNA replication, encoded by (WP_002263166.1 or SMU78_RS01935 or WP_002263167.1) and (SMU78_RS0109665 or WP_029208215.1) and SMU78_RS08260 and (SMU78_RS04410 or dnaA) and unknown gene and (WP_012997759.1 or SMU78_RS07285) and SMU78_RS04860 and SMU78_RS00865 and (WP_002283154.1 or SMU78_RS03235) and SMU78_RS00930 and SMU78_RS07560 and SMU78_RS07635 and (SMU78_RS06725 or WP_002271040.1) and SMU78_RS00880 and (I6L88_RS00510 or WP_002269471.1 or SMU78_RS09430) and (SMU78_RS06720 or WP_002262562.1) and SMU78_RS04405 and SMU78_RS09285 and SMU78_RS03275 and SMU78_RS04715 and SMU78_RS02230 and unknown gene and SMU78_RS05875.
- -> Protein biosynthesis in the cytosol. Protein biosynthesis, encoded by SMU78_RS09425 and (SMU78_RS09150 or SMU78_RS03480 or SMU78_RS03405) and SMU78_RS04220 and SMU78_RS08825 and SMU78_RS06030 and SMU78_RS03040 and SMU78_RS07980 and SMU78_RS02030 and (SMU78_RS04360 or WP_002277946.1) and SMU78_RS05960 and SMU78_RS06070 and SMU78_RS03380 and SMU78_RS01980 and SMU78_RS06465 and SMU78_RS07985 and SMU78_RS05995 and SMU78_RS06475 and SMU78_RS06005 and SMU78_RS08835 and SMU78_RS06050 and SMU78_RS06155 and SMU78_RS03605 and SMU78_RS04980 and SMU78_RS07705 and (WP_002266353.1 or SMU78_RS05870) and SMU78_RS08995 and SMU78_RS06040 and SMU78_RS01570 and SMU78_RS06080 and SMU78_RS08975 and unknown gene and SMU78_RS00745 and SMU78_RS02365 and SMU78_RS09265 and SMU78_RS03705 and SMU78_RS03475 and SMU78_RS06075 and SMU78_RS05985 and SMU78_RS06000 and SMU78_RS04865 and SMU78_RS05955 and SMU78_RS04930 and SMU78_RS03620 and SMU78_RS06015 and SMU78_RS05495 and SMU78_RS06035 and SMU78_RS07350 and SMU78_RS03035 and SMU78_RS09435 and SMU78_RS06020 and SMU78_RS09325 and SMU78_RS05980 and SMU78_RS00810 and SMU78_RS08920 and SMU78_RS06470 and SMU78_RS05950 and SMU78_RS06055 and SMU78_RS06060 and SMU78_RS09580 and SMU78_RS06010 and SMU78_RS05075 and SMU78_RS06435 and SMU78_RS05070 and SMU78_RS09050 and SMU78_RS06065 and SMU78_RS06045 and SMU78_RS08700 and SMU78_RS05990 and SMU78_RS03465 and SMU78_RS08915 and (SMU78_RS06480 or SMU78_RS03460) and SMU78_RS06025 and SMU78_RS05940 and SMU78_RS04875 and SMU78_RS02370 and SMU78_RS00675 and SMU78_RS08360.
- -> RNA transcription in the cytosol. RNA transcription, encoded by SMU78_RS01745 and SMU78_RS01740 and SMU78_RS05945 and (WP_002262511.1 or SMU78_RS04960) and (SMU78_RS08715 or WP_002292411.1) and SMU78_RS06920 and unknown genes and (rnc or SMU78_RS04855) and SMU78_RS09565 and SMU78_RS04845 and SMU78_RS01095 and SMU78_RS04840.
Boundary reactions, cytosol, leaves the system: 2-(Hydroxymethyl)phenol; 5-Methylthio-D-ribose; Hydroquinone; teichuronic acid (GlcA + GalNac, 45 repeating unit).
Boundary reactions, cytosol, both ways: 4,5-dihydroxy-2,3-pentanedione; Produced biomass; Peptidoglycan polymer (n-1 subunits).
Boundary reactions, extracellular space, both ways: 4-Aminobenzoate; 4-Amino-5-hydroxymethyl-2-methylpyrimidine; 7-Aminoclonazepam; chenodeoxycholate; L-cysteate(1-); Acetate; Acetaldehyde; N-acetyl-D-glucosamine; (R)-Acetoin; Adenine; Adenosylcobalamin; L-alanine; L-alanyl-L-aspartate; L-alanyl-L-glutamine; L-alanyl-L-glutamate; L-alanylglycine; L-alanyl-L-histidine; L-alanyl-L-leucine; L-alanyl-L-threonine; 7-Amino Nitrozepam; L-arabinose; Arbutin; L-arginine; Arsenobetaine; L-aspartate; Biotin; butanesulfonate; benzoate; Benzamide; calcium(2+); Cadmium; cellobiose; L-cysteinylglycine; Chloramphenicol; Choline; Cholate; Choline sulfate; Citrate; Chloride; Carbon dioxide; Co2+; L-Carnitine; crotonobetaine; Cu2+; L-cysteine; Clonazepam; deoxycholic acid; Gemcitabine; 2,2-Difluorodeoxyuridine; glycochenodeoxycholate; Diacetyl; ethanesulfonate; Ethanol; Fe2+; Fe3+; Ferrichrome; Folate; Formate; D-Fructose; D-Galactose; galactitol; D-Glucosamine; gamma-butyrobetaine; glycolaldehyde; glycocholate; D-glucose; L-glutamine; L-glutamate; Glycine; Glycyl-L-asparagine; Glycyl-L-aspartate; glycine betaine; Gly-Cys; Glycyl-L-glutamine; Glycyl-L-glutamate; Glycylleucine; Glycyl-L-methionine; Glycylphenylalanine; Glycylproline; Glycyl-L-tyrosine; Guanine; proton; Water; Hydrogen sulfide; hexanesulfonate; Hg2+; L-histidine; L-isoleucine; Chicory inulin; Isethionic acid; potassium; Kestose (2 fru, 1 glc inulin-type fructo-oligosaccharide); Kestopentaose (4 fru, 1 glc inulin-type fructo-oligosaccharide); Kestotetraose (3 fru, 1 glc inulin-type fructo-oligosaccharide); L-lactate; Lactose; L-leucine; L-lysine; Maltose; Maltohexaose; maltotriose; D-Mannose; mannotriose (beta-1,4); Melibiose; D-Methionine; L-methionine; L-methionyl-L-alanine; L-methionine-R-sulfoxide; L-Methionine Sulfoxide; magnesium; Mn2+; D-Mannitol; 3-(n-Morpholino)Propanesulfonic Acid; methanesulfonate; Nicotinate; Nicotinamide; Nitrosochloramphenicol; Ammonium; NMN; Nitrazepam, Benzalin, Neozepam; O2; Lead; L-phenylalanine; Protoheme; hydrogenphosphate; (R)-Pantothenate; L-proline; Putrescine; Pyridoxamine; Pyridoxine; Ubiquinone-8; Raffinose; Riboflavin; Salicin; D-glucitol; L-serine; sulfate; Spermidine; starch, structure 1 (1,6-{7[1,4-Glc], 4[1,4-Glc]}); starch, structure 2 (1,6-{2[1,4-Glc], [1,4-Glc]}); Stachyose; Succinate; Sucrose; sulfoacetate; Taurine; taurocholate; taurochenodeoxycholate; Taurodeoxycholic acid; Thiamin; L-threonine.
Boundary reactions, extracellular space, both ways: Trehalose; L-tryptophan; L-tyrosine; uracil; L-valine; xylitol; Zinc.